Lipoic acid metabolism - Arthrobacter sp. UKPF54-2
KEGG pathway artu00785
Organism: Arthrobacter sp. UKPF54-2 (Prokaryotes > Bacteria > Actinomycetota > Arthrobacter)
Projected from a reference pathway through KEGG orthologs, so not all of it need apply to this organism.
Only part of this genome's gene assignments is listed here.
Class: Metabolism > Metabolism of cofactors and vitamins

Pyruvate oxidation, pyruvate => acetyl-CoA (module M00307, complete in this genome):
1. Pyruvate + Thiamin diphosphate => 2-(alpha-Hydroxyethyl)thiamine diphosphate. Pyruvate + Thiamin diphosphate <=> 2-(alpha-Hydroxyethyl)thiamine diphosphate + CO2 (R00014, EC 1.2.4.1). Catalysed by pyruvate dehydrogenase E1 component subunit alpha: pdhA (E7Y32_03635); pyruvate dehydrogenase E1 component subunit beta: E7Y32_03640; pyruvate dehydrogenase E1 component: aceE (E7Y32_11985).
2. 2-(alpha-Hydroxyethyl)thiamine diphosphate + Enzyme N6-(lipoyl)lysine <=> [Dihydrolipoyllysine-residue acetyltransferase] S-acetyldihydrolipoyllysine + Thiamin diphosphate (R03270, EC 1.2.4.1). Catalysed by pyruvate dehydrogenase E1 component subunit alpha: pdhA; pyruvate dehydrogenase E1 component subunit beta: E7Y32_03640; pyruvate dehydrogenase E1 component: aceE.
3. [Dihydrolipoyllysine-residue acetyltransferase] S-acetyldihydrolipoyllysine => Acetyl-CoA + Enzyme N6-(dihydrolipoyl)lysine. Acetyl-CoA + Enzyme N6-(dihydrolipoyl)lysine <=> CoA + [Dihydrolipoyllysine-residue acetyltransferase] S-acetyldihydrolipoyllysine (R02569, EC 2.3.1.12). Catalysed by pyruvate dehydrogenase E2 component (dihydrolipoyllysine-residue acetyltransferase): sucB (E7Y32_15010).
* Alternative to steps 1-3: Pyruvate => Acetyl-CoA. Pyruvate + CoA + NAD+ <=> Acetyl-CoA + CO2 + NADH + H+ (R00209, EC 1.2.1.104). Catalysed by pyruvate dehydrogenase E1 component subunit alpha: pdhA; pyruvate dehydrogenase E1 component subunit beta: E7Y32_03640; pyruvate dehydrogenase E1 component: aceE; dihydrolipoyl dehydrogenase: lpdA (E7Y32_15005); pyruvate dehydrogenase E2 component (dihydrolipoyllysine-residue acetyltransferase): sucB.
4. Enzyme N6-(dihydrolipoyl)lysine <=> Enzyme N6-(lipoyl)lysine. Enzyme N6-(dihydrolipoyl)lysine + NAD+ <=> Enzyme N6-(lipoyl)lysine + NADH + H+ (R07618, EC 1.8.1.4). Catalysed by dihydrolipoyl dehydrogenase: lpdA.

Lipoic acid biosynthesis, plants and bacteria, octanoyl-ACP => dihydrolipoyl-E2/H (module M00881, complete in this genome):
1. Octanoyl-[acp] => [Lipoyl-carrier protein E2]-N6-octanoyl-L-lysine. Octanoyl-[acp] + Lipoyl-carrier protein E2 <=> [Lipoyl-carrier protein E2]-N6-octanoyl-L-lysine + Acyl-carrier protein (R12427, EC 2.3.1.181). Catalysed by lipoyl(octanoyl) transferase: lipB (E7Y32_15040).
2. [Lipoyl-carrier protein E2]-N6-octanoyl-L-lysine => Enzyme N6-(dihydrolipoyl)lysine. [Lipoyl-carrier protein E2]-N6-octanoyl-L-lysine + [Fe-S] cluster scaffold protein carrying a [4Fe-4S]2+ cluster + 2 S-Adenosyl-L-methionine + 2 Reduced [2Fe-2S] ferredoxin + 8 H+ <=> Enzyme N6-(dihydrolipoyl)lysine + [Fe-S] cluster scaffold protein + 2 Hydrogen sulfide + 4 Fe2+ + 2 L-Methionine + 2 5'-Deoxyadenosine + 2 Oxidized [2Fe-2S] ferredoxin (R12423, EC 2.8.1.8). Catalysed by lipoyl synthase: lipA (E7Y32_12750), lipA (E7Y32_15045).
3. From the substrate of step 1: Octanoyl-[acp] => [Glycine cleavage system H]-N6-octanoyl-L-lysine. Octanoyl-[acp] + Glycine cleavage system H <=> [Glycine cleavage system H]-N6-octanoyl-L-lysine + Acyl-carrier protein (R12428, EC 2.3.1.181). Catalysed by lipoyl(octanoyl) transferase: lipB.
4. [Glycine cleavage system H]-N6-octanoyl-L-lysine => Dihydrolipoylprotein. [Glycine cleavage system H]-N6-octanoyl-L-lysine + [Fe-S] cluster scaffold protein carrying a [4Fe-4S]2+ cluster + 2 S-Adenosyl-L-methionine + 2 Reduced [2Fe-2S] ferredoxin + 8 H+ <=> Dihydrolipoylprotein + [Fe-S] cluster scaffold protein + 2 Hydrogen sulfide + 4 Fe2+ + 2 L-Methionine + 2 5'-Deoxyadenosine + 2 Oxidized [2Fe-2S] ferredoxin (R12424, EC 2.8.1.8). Catalysed by lipoyl synthase: lipA.

Glycine cleavage system (module M00621, complete in this genome):
1. Glycine + Lipoylprotein <=> [Protein]-S8-aminomethyldihydrolipoyllysine + CO2 (R03425, EC 1.4.4.2). Catalysed by glycine cleavage system P protein (glycine dehydrogenase): gcvP (E7Y32_02345), gcvP (E7Y32_12775).
2. [Protein]-S8-aminomethyldihydrolipoyllysine + Tetrahydrofolate <=> Dihydrolipoylprotein + 5,10-Methylenetetrahydrofolate + Ammonia (R04125, EC 2.1.2.10). Catalysed by glycine cleavage system T protein (aminomethyltransferase): gcvT (E7Y32_02340), gcvT (E7Y32_12770).
3. Dihydrolipoylprotein <=> Lipoylprotein. Dihydrolipoylprotein + NAD+ <=> Lipoylprotein + NADH + H+ (R03815, EC 1.8.1.4). Catalysed by dihydrolipoyl dehydrogenase: lpdA.
4. From the substrate of step 2: Glycine + Tetrahydrofolate => Ammonia + 5,10-Methylenetetrahydrofolate. Glycine + Tetrahydrofolate + NAD+ <=> 5,10-Methylenetetrahydrofolate + Ammonia + CO2 + NADH + H+ (R01221, EC 1.4.1.27). Catalysed by glycine cleavage system P protein (glycine dehydrogenase): gcvP; dihydrolipoyl dehydrogenase: lpdA; glycine cleavage system T protein (aminomethyltransferase): gcvT; glycine cleavage system H protein: gcvH (E7Y32_02335), gcvH (E7Y32_12765), gcvH (E7Y32_15340).

Further reactions:
* Links Enzyme N6-(dihydrolipoyl)lysine + 2-Methylpropanoyl-CoA and [Dihydrolipoyllysine-residue (2-methylpropanoyl)transferase] S-(2-methylpropanoyl)dihydrolipoyllysine. 2-Methylpropanoyl-CoA + Enzyme N6-(dihydrolipoyl)lysine <=> CoA + [Dihydrolipoyllysine-residue (2-methylpropanoyl)transferase] S-(2-methylpropanoyl)dihydrolipoyllysine (R02662, EC 2.3.1.168). Catalysed by 2-oxoisovalerate dehydrogenase E2 component (dihydrolipoyl transacylase): E7Y32_05860, E7Y32_08465.
* Links Enzyme N6-(dihydrolipoyl)lysine + (S)-2-Methylbutanoyl-CoA and [Dihydrolipoyllysine-residue (2-methylpropanoyl)transferase] S-(2-methylbutanoyl)dihydrolipoyllysine. (S)-2-Methylbutanoyl-CoA + Enzyme N6-(dihydrolipoyl)lysine <=> CoA + [Dihydrolipoyllysine-residue (2-methylpropanoyl)transferase] S-(2-methylbutanoyl)dihydrolipoyllysine (R03174, EC 2.3.1.168). Catalysed by 2-oxoisovalerate dehydrogenase E2 component (dihydrolipoyl transacylase): E7Y32_05860, E7Y32_08465.
* Links Enzyme N6-(dihydrolipoyl)lysine + 3-Methylbutanoyl-CoA and [Dihydrolipoyllysine-residue (2-methylpropanoyl)transferase] S-(3-methylbutanoyl)dihydrolipoyllysine. 3-Methylbutanoyl-CoA + Enzyme N6-(dihydrolipoyl)lysine <=> CoA + [Dihydrolipoyllysine-residue (2-methylpropanoyl)transferase] S-(3-methylbutanoyl)dihydrolipoyllysine (R04097, EC 2.3.1.168). Catalysed by 2-oxoisovalerate dehydrogenase E2 component (dihydrolipoyl transacylase): E7Y32_05860, E7Y32_08465.
* 2-Oxoglutarate + Thiamin diphosphate => 3-Carboxy-1-hydroxypropyl-ThPP. 2-Oxoglutarate + Thiamin diphosphate <=> 3-Carboxy-1-hydroxypropyl-ThPP + CO2 (R00621, EC 1.2.4.2). Catalysed by multifunctional 2-oxoglutarate metabolism enzyme: E7Y32_10980.
* 3-Carboxy-1-hydroxypropyl-ThPP + Enzyme N6-(lipoyl)lysine <=> [Dihydrolipoyllysine-residue succinyltransferase] S-succinyldihydrolipoyllysine + Thiamin diphosphate (R03316, EC 1.2.4.2). Catalysed by multifunctional 2-oxoglutarate metabolism enzyme: E7Y32_10980.
* Links Thiamin diphosphate + 3-Methyl-2-oxobutanoic acid and 2-Methyl-1-hydroxypropyl-ThPP. 3-Methyl-2-oxobutanoic acid + Thiamin diphosphate <=> 2-Methyl-1-hydroxypropyl-ThPP + CO2 (R07599, EC 1.2.4.4). Catalysed by 2-oxoisovalerate dehydrogenase E1 component subunit alpha: pdhA (E7Y32_00030), pdhA (E7Y32_05850), pdhA (E7Y32_08455).
* Links 2-Methyl-1-hydroxypropyl-ThPP + Enzyme N6-(lipoyl)lysine and Thiamin diphosphate + [Dihydrolipoyllysine-residue (2-methylpropanoyl)transferase] S-(2-methylpropanoyl)dihydrolipoyllysine. 2-Methyl-1-hydroxypropyl-ThPP + Enzyme N6-(lipoyl)lysine <=> [Dihydrolipoyllysine-residue (2-methylpropanoyl)transferase] S-(2-methylpropanoyl)dihydrolipoyllysine + Thiamin diphosphate (R07600, EC 1.2.4.4). Catalysed by 2-oxoisovalerate dehydrogenase E1 component subunit alpha: pdhA.
* Links Thiamin diphosphate + 4-Methyl-2-oxopentanoate and 3-Methyl-1-hydroxybutyl-ThPP. 4-Methyl-2-oxopentanoate + Thiamin diphosphate <=> 3-Methyl-1-hydroxybutyl-ThPP + CO2 (R07601, EC 1.2.4.4). Catalysed by 2-oxoisovalerate dehydrogenase E1 component subunit alpha: pdhA.
* Links 3-Methyl-1-hydroxybutyl-ThPP + Enzyme N6-(lipoyl)lysine and Thiamin diphosphate + [Dihydrolipoyllysine-residue (2-methylpropanoyl)transferase] S-(3-methylbutanoyl)dihydrolipoyllysine. 3-Methyl-1-hydroxybutyl-ThPP + Enzyme N6-(lipoyl)lysine <=> [Dihydrolipoyllysine-residue (2-methylpropanoyl)transferase] S-(3-methylbutanoyl)dihydrolipoyllysine + Thiamin diphosphate (R07602, EC 1.2.4.4). Catalysed by 2-oxoisovalerate dehydrogenase E1 component subunit alpha: pdhA.
* Links Thiamin diphosphate + (S)-3-Methyl-2-oxopentanoic acid and 2-Methyl-1-hydroxybutyl-ThPP. (S)-3-Methyl-2-oxopentanoic acid + Thiamin diphosphate <=> 2-Methyl-1-hydroxybutyl-ThPP + CO2 (R07603, EC 1.2.4.4). Catalysed by 2-oxoisovalerate dehydrogenase E1 component subunit alpha: pdhA.
* Links 2-Methyl-1-hydroxybutyl-ThPP + Enzyme N6-(lipoyl)lysine and Thiamin diphosphate + [Dihydrolipoyllysine-residue (2-methylpropanoyl)transferase] S-(2-methylbutanoyl)dihydrolipoyllysine. 2-Methyl-1-hydroxybutyl-ThPP + Enzyme N6-(lipoyl)lysine <=> [Dihydrolipoyllysine-residue (2-methylpropanoyl)transferase] S-(2-methylbutanoyl)dihydrolipoyllysine + Thiamin diphosphate (R07604, EC 1.2.4.4). Catalysed by 2-oxoisovalerate dehydrogenase E1 component subunit alpha: pdhA.
* [Dihydrolipoyllysine-residue succinyltransferase] S-succinyldihydrolipoyllysine => Succinyl-CoA + Enzyme N6-(dihydrolipoyl)lysine. Succinyl-CoA + Enzyme N6-(dihydrolipoyl)lysine <=> CoA + [Dihydrolipoyllysine-residue succinyltransferase] S-succinyldihydrolipoyllysine (R02570, EC 2.3.1.61). Catalysed by multifunctional 2-oxoglutarate metabolism enzyme: E7Y32_10980.

Modules complete in this genome:
* Glycine cleavage system (M00621)
* Pyruvate oxidation, pyruvate => acetyl-CoA (M00307)
* Lipoic acid biosynthesis, plants and bacteria, octanoyl-ACP => dihydrolipoyl-E2/H (M00881)
